One subsystem of 1282.4634 (emmamglass/PATHGENN), a genome-scale metabolic model of Staphylococcus epidermidis: 3 reactions and 5 genes.
The model file names no subsystems; reactions are grouped by the subsystem or pathway that their identifiers have in BiGG, VMH, KEGG or MetaCyc, so a group may be only a fragment of its pathway.
Identifiers like hma:rrnAC2178 are KEGG genes, often of other species, which seem to stand in for this genome's matching genes.

1. Dtdp-Glucose 4,6-Dehydratase, EC 4.2.1.46
   dTDPglucose -> dTDP-4-oxo-6-deoxy-D-glucose + H2O  (cytosol)
   Genes: hma:rrnAC2178

2. Hexokinase, EC 2.7.1.1, 2.7.1.2
   D-Glucose + ATP <-> ADP + H+ + D-glucose-6-phosphate  (cytosol)
   Genes: ser:SERP1112 or bmv:BMASAVP1_A0778

3. Myo-Inositol-1(Or 4)-Monophosphatase, EC 3.1.3.25
   Inositol 3-phosphate + H2O -> Phosphate + L-Inositol  (cytosol)
   Genes: scar:DWB96_03190 or ser:SERP0694

Subsystem: Streptomycin biosynthesis